De Novo Triacylglycerol Biosynthesis TG(22:1(13Z)/20:3(5Z,8Z,11Z)/18:3(9Z,12Z,15Z)) (SMP0023575, PW024450)

Organism: Homo sapiens
Category: Metabolic

Summary:
A triglyceride (TG, triacylglycerol, TAG, or triacylglyceride) is an ester derived from glycerol and three fatty acids. Triglycerides are the main constituents of body fat in humans and other animals, as well as vegetable fat. They are also present in the blood to enable the bidirectional transference of adipose fat and blood glucose from the liver, and are a major component of human skin oils. (Wikipedia) De novo biosynthesis of triglycerides is also known as the phosphatidic acid pathway, and it is mainly associated with the liver and adipose tissue. All membrane-localized enzymes are coloured dark green in the image. First, dihydroxyacetone phosphate (or glycerone phosphate) from glycolysis is used by the cytosolic enzyme glycerol-3-phosphate dehydrogenase [NAD(+)] to synthesize sn-glycerol 3-phosphate. Second, the mitochondrial outer membrane enzyme glycerol-3-phosphate acyltransferase esterifies an acyl-group to the sn-1 position of sn-glycerol 3-phosphate to form 1-acyl-sn-glycerol 3-phosphate (lysophosphatidic acid or LPA). The next three steps are localized to the endoplasmic reticulum membrane. The enzyme 1-acyl-sn-glycerol-3-phosphate acyltransferase converts LPA into phosphatidic acid (1,2-diacyl-sn-glycerol 3-phosphate) by esterifying an acyl-group to the sn-2 position of the glycerol backbone. Next, magnesium-dependent phosphatidate phosphatase catalyzes the conversion of phosphatidic acid into diacylglycerol. Last, the enzyme diacylglycerol O-acyltransferase synthesizes triacylglycerol from diacylglycerol and a fatty acyl-CoA.

Reactions and transport:
1. NADH + Dihydroxyacetone phosphate + Hydrogen Ion => NAD + Glycerol 3-phosphate; catalyst: Glycerol-3-phosphate dehydrogenase [NAD(+)], cytoplasmic (GPD1)
2. Glycerol 3-phosphate + Erucoyl-CoA => Coenzyme A + LPA(22:1(13Z)/0:0); catalyst: Glycerol-3-phosphate acyltransferase 1, mitochondrial (GPAM)
3. LPA(22:1(13Z)/0:0) + Meadoyl-CoA => Coenzyme A + PA(22:1(13Z)/20:3(5Z,8Z,11Z)); catalyst: 1-acyl-sn-glycerol-3-phosphate acyltransferase alpha (AGPAT1)
4. Water + PA(22:1(13Z)/20:3(5Z,8Z,11Z)) => DG(22:1(13Z)/20:3(5Z,8Z,11Z)/0:0) + Phosphate; catalyst: Phosphatidate phosphatase LPIN1 (LPIN1)
5. DG(22:1(13Z)/20:3(5Z,8Z,11Z)/0:0) + alpha-Linolenoyl-CoA => Coenzyme A + TG(22:1(13Z)/20:3(5Z,8Z,11Z)/18:3(9Z,12Z,15Z)); catalyst: Diacylglycerol O-acyltransferase 1 (DGAT1)

Linked pathways:
Glycolysis via Dihydroxyacetone phosphate

Proteins:
Glycerol-3-phosphate acyltransferase 1, mitochondrial (GPAM, Q9HCL2); Glycerol-3-phosphate dehydrogenase [NAD(+)], cytoplasmic (GPD1, P21695); 1-acyl-sn-glycerol-3-phosphate acyltransferase alpha (AGPAT1, Q99943); Diacylglycerol O-acyltransferase 1 (DGAT1, O75907); Phosphatidate phosphatase LPIN1 (LPIN1, Q14693)

Metabolites:
Coenzyme A; DG(22:1(13Z)/20:3(5Z,8Z,11Z)/0:0); Dihydroxyacetone phosphate; Erucoyl-CoA; Glycerol 3-phosphate; Hydrogen Ion; LPA(22:1(13Z)/0:0); Meadoyl-CoA; NAD; NADH; PA(22:1(13Z)/20:3(5Z,8Z,11Z)); Phosphate; TG(22:1(13Z)/20:3(5Z,8Z,11Z)/18:3(9Z,12Z,15Z)); Water; alpha-Linolenoyl-CoA

References:
PMID 18238778, PMID 21873652, PMID 16214399, PMID 8944226, PMID 24549054, PMID 7772607, PMID 14702039, PMID 17974005